Transport, Outer Membrane Porin in an organism or community that the file does not name
Subsystem of E3R18 (sirno/niche_expansion_data), a genome-scale metabolic model of an organism or community that the file does not name. It holds 88 reactions and 6 genes.
The model file names no subsystems; reactions are grouped by the subsystem or pathway that their identifiers have in BiGG, VMH, KEGG or MetaCyc, so a group may be only a fragment of its pathway.

1. D Glycerate 2 phosphate transport via diffusion extracellular to periplasm
   D-Glycerate 2-phosphate [extracellular space] <=> D-Glycerate 2-phosphate [periplasm]
   Genes: SEED_fig_6666666_289138_peg_3792

2. 3 hydroxyphenylacetic acid transport via diffusion extracellular to periplasm
   3 Hydroxyphenylacetic acid [extracellular space] <=> 3 Hydroxyphenylacetic acid [periplasm]
   Genes: SEED_fig_6666666_289138_peg_2036 or SEED_fig_6666666_289138_peg_3792

3. 3-hydroxypropionate transport via diffusion (extracellular to periplasm)
   3-Hydroxypropanoate [extracellular space] <=> 3-Hydroxypropanoate [periplasm]

4. 3 Phospho D glycerate transport via diffusion extracellular to periplasm
   3-Phospho-D-glycerate [extracellular space] <=> 3-Phospho-D-glycerate [periplasm]
   Genes: SEED_fig_6666666_289138_peg_3792

5. 4-hydroxy-benzyl alcohol transport via diffusion (extracellular to periplasm)
   4-Hydroxy-benzyl alcohol [extracellular space] <=> 4-Hydroxy-benzyl alcohol [periplasm]
   Genes: SEED_fig_6666666_289138_peg_3015 or SEED_fig_6666666_289138_peg_575

6. 5-Dehydro-D-gluconate transport via diffusion (extracellular to periplasm)
   5-Dehydro-D-gluconate [extracellular space] <=> 5-Dehydro-D-gluconate [periplasm]

7. Cisaconitat transport via diffusion extracellular to periplasm
   Cis-Aconitate [extracellular space] <=> Cis-Aconitate [periplasm]
   Genes: SEED_fig_6666666_289138_peg_3792

8. Acetate transport via diffusion (extracellular to periplasm)
   Acetate [extracellular space] <=> Acetate [periplasm]
   Genes: SEED_fig_6666666_289138_peg_3015 or SEED_fig_6666666_289138_peg_575

9. L-arginine transport via diffusion (extracellular to periplasm)
   L-Arginine [extracellular space] <=> L-Arginine [periplasm]

10. L-asparagine transport via diffusion (extracellular to periplasm)
   L-Asparagine [extracellular space] <=> L-Asparagine [periplasm]

11. Arsenite transport via diffusion (extracellular to periplasm)
   Arsenite [extracellular space] <=> Arsenite [periplasm]

12. Butanesulfonate transport via diffusion (extracellular to periplasm)
   Butanesulfonate [extracellular space] <=> Butanesulfonate [periplasm]
   Genes: SEED_fig_6666666_289138_peg_3015 or SEED_fig_6666666_289138_peg_575

13. Butyrate transport via diffusion (extracellular to periplasm)
   Butyrate (n-C4:0) [extracellular space] <=> Butyrate (n-C4:0) [periplasm]
   Genes: SEED_fig_6666666_289138_peg_3015 or SEED_fig_6666666_289138_peg_575

14. Calcium (Ca+2) transport via diffusion (extracellular to periplasm), EC 3.6.3.8
   Calcium [extracellular space] <=> Calcium [periplasm]
   Genes: SEED_fig_6666666_289138_peg_3015 or SEED_fig_6666666_289138_peg_575

15. Cadmium (Cd+2) transport via diffusion (extracellular to periplasm)
   Cadmium [extracellular space] <=> Cadmium [periplasm]
   Genes: SEED_fig_6666666_289138_peg_3015 or SEED_fig_6666666_289138_peg_575

16. Choline transport via diffusion (extracellular to periplasm)
   Choline [extracellular space] <=> Choline [periplasm]

17. Cellobiose transport transport via diffusion extracellular to periplasm
   Cellobiose [extracellular space] <=> Cellobiose [periplasm]
   Genes: SEED_fig_6666666_289138_peg_2036 or SEED_fig_6666666_289138_peg_3792

18. Cellobiose transport via permease
   Cellobiose [periplasm] => Cellobiose [cytosol]

19. Chloride (Cl-1) transport via diffusion (extracellular to periplasm)
   Chloride [extracellular space] <=> Chloride [periplasm]
   Genes: SEED_fig_6666666_289138_peg_3015 or SEED_fig_6666666_289138_peg_575

20. Chloramphenicol transport via diffusion (extracellular to periplasm)
   Chloramphenicol [extracellular space] <=> Chloramphenicol [periplasm]

21. CO2 transport via diffusion (extracellular to periplasm)
   CO2 [extracellular space] <=> CO2 [periplasm]
   Genes: SEED_fig_6666666_289138_peg_3015 or SEED_fig_6666666_289138_peg_575

22. Cobalt (Co+2) transport via diffusion (extracellular to periplasm)
   Co2+ [extracellular space] <=> Co2+ [periplasm]
   Genes: SEED_fig_6666666_289138_peg_3015 or SEED_fig_6666666_289138_peg_575

23. Copper (Cu+2) transport via diffusion (extracellular to periplasm)
   Cu2+ [extracellular space] <=> Cu2+ [periplasm]
   Genes: SEED_fig_6666666_289138_peg_3015 or SEED_fig_6666666_289138_peg_575

24. Copper (Cu+1) transport via diffusion (extracellular to periplasm)
   Cu+ [extracellular space] <=> Cu+ [periplasm]
   Genes: SEED_fig_6666666_289138_peg_3015 or SEED_fig_6666666_289138_peg_575

25. D-arabinose transport via diffusion (extracellular to periplasm)
   D Arabinose [extracellular space] <=> D Arabinose [periplasm]
   Genes: SEED_fig_6666666_289138_peg_2036 or SEED_fig_6666666_289138_peg_3792

26. Decanoate transport via diffusion (extracellular to periplasm)
   Decanoate (n-C10:0) [extracellular space] <=> Decanoate (n-C10:0) [periplasm]

27. Doxorubicin transport via diffusion (extracellular to periplasm)
   Doxorubicin [extracellular space] <=> Doxorubicin [periplasm]

28. Deoxyribose transport via diffusion extracellular to periplasm
   Deoxyribose [extracellular space] <=> Deoxyribose [periplasm]
   Genes: SEED_fig_6666666_289138_peg_3792

29. Ethanol transport via diffusion (extracellular to periplasm)
   Ethanol [extracellular space] <=> Ethanol [periplasm]
   Genes: SEED_fig_6666666_289138_peg_3015 or SEED_fig_6666666_289138_peg_575

30. Iron (II) transport via diffusion (extracellular to periplasm)
   Fe2+ [extracellular space] <=> Fe2+ [periplasm]
   Genes: SEED_fig_6666666_289138_peg_3015 or SEED_fig_6666666_289138_peg_575

31. Iron (III) transport via diffusion (extracellular to periplasm)
   Fe3+ [extracellular space] <=> Fe3+ [periplasm]
   Genes: SEED_fig_6666666_289138_peg_3015 or SEED_fig_6666666_289138_peg_575

32. Ferrioxamine B transport via diffusion extracellular to periplasm
   Ferrioxamine-B [extracellular space] <=> Ferrioxamine-B [periplasm]

33. Formamide transport via diffusion extracellular to periplasm
   Formamide [extracellular space] <=> Formamide [periplasm]
   Genes: SEED_fig_6666666_289138_peg_3792

34. Formate transport via diffusion (extracellular to periplasm)
   Formate [extracellular space] <=> Formate [periplasm]
   Genes: SEED_fig_6666666_289138_peg_3015 or SEED_fig_6666666_289138_peg_575

35. L-fucose transport via diffusion (extracellular to periplasm)
   L-Fucose [extracellular space] <=> L-Fucose [periplasm]

36. Fusidic acid transport via diffusion (extracellular to periplasm)
   Fusidic acid [extracellular space] <=> Fusidic acid [periplasm]

37. Glycero-3-phosphoethanolamine transport via diffusion (extracellular to periplasm)
   Sn-Glycero-3-phosphoethanolamine [extracellular space] <=> Sn-Glycero-3-phosphoethanolamine [periplasm]

38. D-galacturonate transport via diffusion (extracellular to periplasm)
   D-Galacturonate [extracellular space] <=> D-Galacturonate [periplasm]
   Genes: SEED_fig_6666666_289138_peg_3015 or SEED_fig_6666666_289138_peg_575

39. Glucose transport via diffusion (extracellular to periplasm)
   D-Glucose [extracellular space] <=> D-Glucose [periplasm]

40. D-glucuronat transport via diffusion (extracellular to periplasm)
   D-Glucuronate [extracellular space] <=> D-Glucuronate [periplasm]
   Genes: SEED_fig_6666666_289138_peg_3015 or SEED_fig_6666666_289138_peg_575

41. L-glutamine transport via diffusion (extracellular to periplasm)
   L-Glutamine [extracellular space] <=> L-Glutamine [periplasm]

42. Glycerol transport via diffusion (extracellular to periplasm)
   Glycerol [extracellular space] <=> Glycerol [periplasm]
   Genes: SEED_fig_6666666_289138_peg_3015 or SEED_fig_6666666_289138_peg_575

43. H2O transport via diffusion (extracellular to periplasm)
   H2O [extracellular space] <=> H2O [periplasm]
   Genes: SEED_fig_6666666_289138_peg_3015 or SEED_fig_6666666_289138_peg_3739 or SEED_fig_6666666_289138_peg_575 or SEED_fig_6666666_289138_peg_580 (can also be spontaneous)

44. Hydrogen transport via diffusion (extracellular to periplasm)
   H2 [extracellular space] <=> H2 [periplasm]
   Genes: SEED_fig_6666666_289138_peg_3015 or SEED_fig_6666666_289138_peg_575

45. Proton transport via diffusion (extracellular to periplasm)
   H+ [extracellular space] <=> H+ [periplasm]
   Genes: SEED_fig_6666666_289138_peg_3015 or SEED_fig_6666666_289138_peg_575

46. Hexanoate transport via diffusion (extracellular to periplasm)
   Hexanoate (n-C6:0) [extracellular space] <=> Hexanoate (n-C6:0) [periplasm]

47. Hypoxanthine transport via diffusion (extracellular to periplasm)
   Hypoxanthine [extracellular space] <=> Hypoxanthine [periplasm]
   Genes: SEED_fig_6666666_289138_peg_3015 or SEED_fig_6666666_289138_peg_575

48. Citrate transport via diffusion extracellular to periplasm
   Isocitrate [extracellular space] <=> Isocitrate [periplasm]
   Genes: SEED_fig_6666666_289138_peg_3792

49. L-idonate transport via diffusion (extracellular to periplasm)
   L-Idonate [extracellular space] <=> L-Idonate [periplasm]

50. L-isoleucine transport via diffusion (extracellular to periplasm)
   L-Isoleucine [extracellular space] <=> L-Isoleucine [periplasm]
   Genes: SEED_fig_6666666_289138_peg_3015 or SEED_fig_6666666_289138_peg_575

51. Inositol transport via diffusion (extracellular to periplasm)
   Myo-Inositol [extracellular space] <=> Myo-Inositol [periplasm]

52. Potassium transport via diffusion (extracellular to periplasm)
   Potassium [extracellular space] <=> Potassium [periplasm]
   Genes: SEED_fig_6666666_289138_peg_3015 or SEED_fig_6666666_289138_peg_575

53. L-alanyl-D-glutamate transport via diffusion (extracellular to periplasm)
   L-alanine-D-glutamate [extracellular space] <=> L-alanine-D-glutamate [periplasm]

54. L-alanyl-L-glutamate transport via diffusion (extracellular to periplasm)
   L-alanine-L-glutamate [extracellular space] <=> L-alanine-L-glutamate [periplasm]

55. L-leucine transport via diffusion (extracellular to periplasm)
   L-Leucine [extracellular space] <=> L-Leucine [periplasm]
   Genes: SEED_fig_6666666_289138_peg_3015 or SEED_fig_6666666_289138_peg_575

56. L-lysine transport via diffusion (extracellular to periplasm)
   L-Lysine [extracellular space] <=> L-Lysine [periplasm]
   Genes: SEED_fig_6666666_289138_peg_3015 or SEED_fig_6666666_289138_peg_575

57. Methanol transport via diffusion (extracellular to periplasm)
   Methanol [extracellular space] <=> Methanol [periplasm]
   Genes: SEED_fig_6666666_289138_peg_3015 or SEED_fig_6666666_289138_peg_575

58. Magnesium (Mg+2) transport via diffusion (extracellular to periplasm)
   Magnesium [extracellular space] <=> Magnesium [periplasm]
   Genes: SEED_fig_6666666_289138_peg_3015 or SEED_fig_6666666_289138_peg_575

59. Minocycline transport via diffusion (extracellular to periplasm)
   Minocycline [extracellular space] <=> Minocycline [periplasm]

60. Manganese (Mn+2) transport via diffusion (extracellular to periplasm)
   Mn2+ [extracellular space] <=> Mn2+ [periplasm]
   Genes: SEED_fig_6666666_289138_peg_3015 or SEED_fig_6666666_289138_peg_575

61. Molybdate transport via diffusion (extracellular to periplasm)
   Molybdate [extracellular space] <=> Molybdate [periplasm]
   Genes: SEED_fig_6666666_289138_peg_3015 or SEED_fig_6666666_289138_peg_575

62. Methanesulfonate transport via diffusion (extracellular to periplasm)
   Methanesulfonate [extracellular space] <=> Methanesulfonate [periplasm]
   Genes: SEED_fig_6666666_289138_peg_3015 or SEED_fig_6666666_289138_peg_575

63. Sodium transport via diffusion (extracellular to periplasm)
   Sodium [extracellular space] <=> Sodium [periplasm]
   Genes: SEED_fig_6666666_289138_peg_3015 or SEED_fig_6666666_289138_peg_575

64. Ammonia transport via diffusion (extracellular to periplasm)
   Ammonium [extracellular space] <=> Ammonium [periplasm]
   Genes: SEED_fig_6666666_289138_peg_3015 or SEED_fig_6666666_289138_peg_575 (can also be spontaneous)

65. Nickel transport via diffusion (extracellular to periplasm)
   Nickel [extracellular space] <=> Nickel [periplasm]
   Genes: SEED_fig_6666666_289138_peg_3015 or SEED_fig_6666666_289138_peg_575

66. Nitrite transport via diffusion (extracellular to periplasm)
   Nitrite [extracellular space] <=> Nitrite [periplasm]
   Genes: SEED_fig_6666666_289138_peg_3015 or SEED_fig_6666666_289138_peg_575

67. Nitrate transport via diffusion (extracellular to periplasm)
   Nitrate [extracellular space] <=> Nitrate [periplasm]
   Genes: SEED_fig_6666666_289138_peg_3015 or SEED_fig_6666666_289138_peg_575

68. Oxaloacetate transport via diffusion extracellular to periplasm, EC 5.3.2.2
   Oxaloacetate [extracellular space] <=> Oxaloacetate [periplasm]
   Genes: SEED_fig_6666666_289138_peg_3792

69. Octanoate transport via diffusion (extracellular to periplasm)
   Octanoate (n-C8:0) [extracellular space] <=> Octanoate (n-C8:0) [periplasm]

70. Phosphate transport via diffusion (extracellular to periplasm)
   Phosphate [extracellular space] <=> Phosphate [periplasm]
   Genes: SEED_fig_6666666_289138_peg_3015 or SEED_fig_6666666_289138_peg_575

71. Propionate transport via diffusion
   Propionate (n-C3:0) [extracellular space] <=> Propionate (n-C3:0) [periplasm]
   Genes: SEED_fig_6666666_289138_peg_3015 or SEED_fig_6666666_289138_peg_575

72. L-proline transport via diffusion (extracellular to periplasm)
   L-Proline [extracellular space] <=> L-Proline [periplasm]

73. Putrescine transport via diffusion (extracellular to periplasm)
   Putrescine [extracellular space] <=> Putrescine [periplasm]

74. Pyruvate transport via diffusion (extracellular to periplasm)
   Pyruvate [extracellular space] <=> Pyruvate [periplasm]
   Genes: SEED_fig_6666666_289138_peg_3015 or SEED_fig_6666666_289138_peg_575

75. Raffinose transport transport via diffusion extracellular to periplasm
   Raffinose [extracellular space] <=> Raffinose [periplasm]
   Genes: SEED_fig_6666666_289138_peg_2036 or SEED_fig_6666666_289138_peg_3792

76. Ribose transport via diffusion (extracellular to periplasm)
   D-Ribose [extracellular space] <=> D-Ribose [periplasm]

77. Sulfite transport via diffusion (extracellular to periplasm)
   Sulfite [extracellular space] <=> Sulfite [periplasm]
   Genes: SEED_fig_6666666_289138_peg_3015 or SEED_fig_6666666_289138_peg_575

78. Sulfate transport via diffusion (extracellular to periplasm)
   Sulfate [extracellular space] <=> Sulfate [periplasm]
   Genes: SEED_fig_6666666_289138_peg_3015 or SEED_fig_6666666_289138_peg_575

79. Spermidine transport via diffusion (extracellular to periplasm)
   Spermidine [extracellular space] <=> Spermidine [periplasm]

80. D-tartrate transport via diffusion (extracellular to periplasm)
   D-tartrate [extracellular space] <=> D-tartrate [periplasm]

81. Taurine transport via diffusion (extracellular to periplasm)
   Taurine [extracellular space] <=> Taurine [periplasm]
   Genes: SEED_fig_6666666_289138_peg_3015 or SEED_fig_6666666_289138_peg_575

82. Tetrathionate transport via diffusion extracellular to periplasm
   Tetrathionate [extracellular space] <=> Tetrathionate [periplasm]
   Genes: SEED_fig_6666666_289138_peg_3792

83. Thiosulfate transport via diffusion (extracellular to periplasm)
   Thiosulfate [extracellular space] <=> Thiosulfate [periplasm]
   Genes: SEED_fig_6666666_289138_peg_3015 or SEED_fig_6666666_289138_peg_575

84. Tetracycline transport via diffusion (extracellular to periplasm)
   Tetracycline [extracellular space] <=> Tetracycline [periplasm]

85. L-valine transport via diffusion (extracellular to periplasm)
   L-Valine [extracellular space] <=> L-Valine [periplasm]
   Genes: SEED_fig_6666666_289138_peg_3015 or SEED_fig_6666666_289138_peg_575

86. D-xylose transport via diffusion (extracellular to periplasm)
   D-Xylose [extracellular space] <=> D-Xylose [periplasm]

87. L-xylulose transport via diffusion (extracellular to periplasm)
   L-Xylulose [extracellular space] <=> L-Xylulose [periplasm]

88. Zinc (Zn+2) transport via diffusion (extracellular to periplasm)
   Zinc [extracellular space] <=> Zinc [periplasm]
   Genes: SEED_fig_6666666_289138_peg_3015 or SEED_fig_6666666_289138_peg_575

Genes: SEED_fig_6666666_289138_peg_3792, SEED_fig_6666666_289138_peg_2036, SEED_fig_6666666_289138_peg_3015, SEED_fig_6666666_289138_peg_575, SEED_fig_6666666_289138_peg_3739, SEED_fig_6666666_289138_peg_580